Pentose and glucuronate interconversions in an organism or community that the file does not name
Subsystem of Leaf272 (apachecolab/GEM-Generation-Pipeline), a genome-scale metabolic model of an organism or community that the file does not name. It holds 3 reactions and 3 genes.

reaction | equation | compartment | EC | gene rule | PMID
ARAI: L-arabinose isomerase | L-Arabinose <-> L-Ribulose | cytosol | 5.3.1.4, 5.3.1.5 | WP_235497501.1 | -
RBP4E: L-ribulose-phosphate 4-epimerase | L-Ribulose 5-phosphate <-> D-Xylulose 5-phosphate | cytosol | 5.1.3.4 | WP_235497504.1 | -
XYLI1: Xylose isomerase | D-Xylose <-> D-Xylulose | cytosol | 5.3.1.5 | WP_056577261.1 | -